Cofactor and Prosthetic Group Biosynthesis in an organism or community that the file does not name
Subsystem of bin_2_unicycler (gzampieri/coco_paper), a genome-scale metabolic model of an organism or community that the file does not name. It holds 141 reactions and 128 genes.
The model file names no subsystems; reactions are grouped by the subsystem or pathway that their identifiers have in BiGG, VMH, KEGG or MetaCyc, so a group may be only a fragment of its pathway.

- Chorismate + L-Glutamine -> 4-amino-4-deoxychorismate + L-Glutamate in the cytosol. 4-amino-4-deoxychorismate synthase (EC 2.6.1.85), encoded by bin_2_unicycler__14_15 or (bin_2_unicycler__11_35 and bin_2_unicycler__14_15).
- 4-amino-4-deoxychorismate -> 4-Aminobenzoate + H+ + Pyruvate in the cytosol. 4-aminobenzoate synthase (EC 4.1.3.38), encoded by bin_2_unicycler__1_201 or bin_2_unicycler__1_202.
- 4-Aminobenzoate + 6-hydroxymethyl-dihydropterin pyrophosphate -> Dihydropteroate + Diphosphate in the cytosol. Dihydropteroate synthase (EC 2.5.1.15), encoded by bin_2_unicycler__5_79.
- ATP + Dihydropteroate + L-Glutamate -> ADP + 7,8-Dihydrofolate + H+ + Phosphate in the cytosol. Dihydrofolate synthase (EC 6.3.2.17), encoded by bin_2_unicycler__6_123.
- 7,8-Dihydrofolate + H+ + NADPH <-> NADP+ + 5,6,7,8-Tetrahydrofolate in the cytosol. Dihydrofolate reductase (EC 1.5.1.3), encoded by bin_2_unicycler__26_15.
- Glyceraldehyde 3-phosphate + H+ + Pyruvate -> CO2 + 1-deoxy-D-xylulose 5-phosphate in the cytosol. 1-deoxy-D-xylulose 5-phosphate synthase (EC 2.2.1.7), encoded by bin_2_unicycler__14_81.
- 1-deoxy-D-xylulose 5-phosphate + H+ + NADPH -> 2-C-methyl-D-erythritol 4-phosphate + NADP+ in the cytosol. 1-deoxy-D-xylulose reductoisomerase (EC 1.1.1.267), encoded by bin_2_unicycler__1_17.
- 2-C-methyl-D-erythritol 4-phosphate + CTP + H+ -> 4-(cytidine 5'-diphospho)-2-C-methyl-D-erythritol + Diphosphate in the cytosol. 2-C-methyl-D-erythritol 4-phosphate cytidylyltransferase (EC 2.7.7.60), encoded by bin_2_unicycler__1_33.
- 4-(cytidine 5'-diphospho)-2-C-methyl-D-erythritol + ATP -> 2-phospho-4-(cytidine 5'-diphospho)-2-C-methyl-D-erythritol + ADP + H+ in the cytosol. 4-(cytidine 5'-diphospho)-2-C-methyl-D-erythritol kinase (EC 2.7.1.148), encoded by bin_2_unicycler__14_59.
- 2-phospho-4-(cytidine 5'-diphospho)-2-C-methyl-D-erythritol -> 2-C-methyl-D-erythritol 2,4-cyclodiphosphate + CMP in the cytosol. 2-C-methyl-D-erythritol 2,4-cyclodiphosphate synthase (EC 4.6.1.12), encoded by bin_2_unicycler__1_34.
- 2-C-methyl-D-erythritol 2,4-cyclodiphosphate + NADH -> 1-hydroxy-2-methyl-2-(E)-butenyl 4-diphosphate + H2O + NAD+ in the cytosol. 2C-methyl-D-erythritol 2,4 cyclodiphosphate dehydratase, encoded by bin_2_unicycler__7_76.
- H+ + 1-hydroxy-2-methyl-2-(E)-butenyl 4-diphosphate + NADH -> Dimethylallyl diphosphate + H2O + NAD+ in the cytosol. 1-hydroxy-2-methyl-2-(E)-butenyl 4-diphosphate reductase (dmpp) (EC 1.17.1.2), encoded by bin_2_unicycler__3_49 or bin_2_unicycler__6_49.
- Dimethylallyl diphosphate + Isopentenyl diphosphate -> Geranyl diphosphate + Diphosphate in the cytosol. Dimethylallyltranstransferase (EC 2.5.1.1), encoded by bin_2_unicycler__14_82 or bin_2_unicycler__20_26.
- Geranyl diphosphate + Isopentenyl diphosphate -> Farnesyl diphosphate + Diphosphate in the cytosol. Geranyltranstransferase (EC 2.5.1.10), encoded by bin_2_unicycler__14_82 or bin_2_unicycler__20_26 or bin_2_unicycler__6_66.
- Farnesyl diphosphate + H2O + Protoheme -> Heme O + Diphosphate in the cytosol. Heme O synthase (EC 2.5.1.-), encoded by bin_2_unicycler__8_63.
- Farnesyl diphosphate + 5 Isopentenyl diphosphate -> All-trans-Octaprenyl diphosphate + 5 Diphosphate in the cytosol. Octaprenyl pyrophosphate synthase (EC 2.5.1.90), encoded by bin_2_unicycler__20_26 or bin_2_unicycler__3_60.
- 1,4-Dihydroxy-2-naphthoate + All-trans-Octaprenyl diphosphate -> 2-Demethylmenaquinone 8 + CO2 + H+ + Diphosphate in the cytosol. 1,4-dihydroxy-2-naphthoate octaprenyltransferase, encoded by bin_2_unicycler__10_60.
- 2-Demethylmenaquinone 8 + S-Adenosyl-L-methionine -> S-Adenosyl-L-homocysteine + H+ + Menaquinone 8 in the cytosol. S-adenosylmethione:2-demethylmenaquinone methyltransferase, encoded by bin_2_unicycler__9_82.
- L-Aspartate + Menaquinone 8 -> H+ + Iminoaspartate + Menaquinol 8 in the cytosol. L-aspartate oxidase, encoded by bin_2_unicycler__1_57.
- Dihydroxyacetone phosphate + Iminoaspartate -> 2 H2O + Phosphate + Quinolinate in the cytosol. Quinolinate synthase (EC 2.5.1.72), encoded by bin_2_unicycler__23_14.
- 2 H+ + 5-Phospho-alpha-D-ribose 1-diphosphate + Quinolinate -> CO2 + Nicotinate D-ribonucleotide + Diphosphate in the cytosol. Nicotinate-nucleotide diphosphorylase (carboxylating) (EC 2.4.2.19), no gene assigned.
- 1,4-Dihydroxy-2-naphthoate + H+ + All-trans-Octaprenyl diphosphate -> 2-Demethylmenaquinol 8 + CO2 + Diphosphate in the cytosol. 1,4-dihydroxy-2-naphthoate octaprenyltransferase (EC 2.5.1.74), encoded by bin_2_unicycler__10_60 or bin_2_unicycler__14_40.
- 2-Demethylmenaquinol 8 + S-Adenosyl-L-methionine -> S-Adenosyl-L-homocysteine + H+ + Menaquinol 8 in the cytosol. S-adenosylmethione:2-demthylmenaquinole methyltransferase (menaquinone 8) (EC 2.1.1.163), encoded by bin_2_unicycler__20_23 or bin_2_unicycler__9_82.
- 4-Hydroxybenzoate + All-trans-Octaprenyl diphosphate -> 3-Octaprenyl-4-hydroxybenzoate + Diphosphate in the cytosol. Hydroxybenzoate octaprenyltransferase (EC 2.5.1.39), encoded by bin_2_unicycler__8_82.
- 3-Octaprenyl-4-hydroxybenzoate + H+ -> 2-Octaprenylphenol + CO2 in the cytosol. Octaprenyl-hydroxybenzoate decarboxylase (EC 4.1.1.98), encoded by bin_2_unicycler__30_2.
- 2-Octaprenylphenol + 0.5 O2 -> 2-Octaprenyl-6-hydroxyphenol in the cytosol. 2-Octaprenylphenol hydroxylase, encoded by bin_2_unicycler__9_80.
- Farnesyl diphosphate + 8 Isopentenyl diphosphate -> 8 Diphosphate + Undecaprenyl diphosphate in the cytosol. Undecaprenyl diphosphate synthase (EC 2.5.1, 2.5.1.31, 2.5.1.), encoded by bin_2_unicycler__1_15.
- H+ + 1-hydroxy-2-methyl-2-(E)-butenyl 4-diphosphate + NADH -> H2O + Isopentenyl diphosphate + NAD+ in the cytosol. 1-hydroxy-2-methyl-2-(E)-butenyl 4-diphosphate reductase (ipdp) (EC 1.17.1.2), encoded by bin_2_unicycler__3_49 or bin_2_unicycler__6_49.
- 2-C-methyl-D-erythritol 2,4-cyclodiphosphate + 2 Flavodoxin reduced + H+ -> 2 Flavodoxin semi oxidized + 1-hydroxy-2-methyl-2-(E)-butenyl 4-diphosphate + H2O in the cytosol. 2C-methyl-D-erythritol 2,4 cyclodiphosphate dehydratase, encoded by bin_2_unicycler__7_76.
- 1-deoxy-D-xylulose 5-phosphate + NAD+ + O-Phospho-4-hydroxy-L-threonine -> CO2 + H+ + 2 H2O + NADH + Pyridoxine 5'-phosphate + Phosphate in the cytosol. Pyridoxine 5'-phosphate synthase, encoded by bin_2_unicycler__1_71 or (bin_2_unicycler__1_71 and bin_2_unicycler__54_9).
- O2 + Pyridoxine 5'-phosphate -> Hydrogen peroxide + Pyridoxal 5'-phosphate in the cytosol. Pyridoxine 5'-phosphate oxidase (EC 1.4.3.5), encoded by bin_2_unicycler__2_220.
- D-Alanine + Pyridoxal 5'-phosphate -> Pyridoxamine 5'-phosphate + Pyruvate in the cytosol. D-alanine transaminase, encoded by bin_2_unicycler__3_191.
- H2O + O2 + Pyridoxamine 5'-phosphate -> Hydrogen peroxide + Ammonium + Pyridoxal 5'-phosphate in the cytosol. Pyridoxamine 5'-phosphate oxidase (EC 1.4.3.5), encoded by bin_2_unicycler__2_220.
- L-Alanine + Pyridoxal 5'-phosphate -> Pyridoxamine 5'-phosphate + Pyruvate in the cytosol. Alanine transaminase, encoded by bin_2_unicycler__3_191.
- ATP + L-Cysteine + 1-deoxy-D-xylulose 5-phosphate + L-Tyrosine -> 4-Methyl-5-(2-phosphoethyl)-thiazole + L-Alanine + AMP + CO2 + H+ + H2O + Diphosphate + 4-Hydroxy-benzyl alcohol in the cytosol. Thiazole phosphate synthesis, encoded by bin_2_unicycler__30_26 or bin_2_unicycler__3_184 or bin_2_unicycler__44_10 or bin_2_unicycler__7_65 or (bin_2_unicycler__2_19 and bin_2_unicycler__30_8) or (bin_2_unicycler__2_19 and bin_2_unicycler__7_65).
- 2-Methyl-4-amino-5-hydroxymethylpyrimidine diphosphate + 4-Methyl-5-(2-phosphoethyl)-thiazole + H+ -> Diphosphate + Thiamin monophosphate in the cytosol. Thiamine-phosphate diphosphorylase (EC 2.5.1.3), encoded by bin_2_unicycler__5_151.
- ATP + Thiamin monophosphate -> ADP + Thiamine diphosphate in the cytosol. Thiamine-phosphate kinase (EC 2.7.4.16), encoded by bin_2_unicycler__3_184.
- H2O + Thiamine diphosphate -> H+ + Phosphate + Thiamin monophosphate in the cytosol. Thiamin pyrophosphatase (EC 3.6.1.15), encoded by bin_2_unicycler__15_19.
- ATP + Dehydroglycine + 1-deoxy-D-xylulose 5-phosphate + H+ + IscS with bound sulfur + NADPH -> 4-Methyl-5-(2-phosphoethyl)-thiazole + AMP + CO2 + 2 H2O + IscS sulfur acceptor protein + NADP+ + Diphosphate in the cytosol. Thiazole phosphate synthesis, encoded by bin_2_unicycler__7_65 or (bin_2_unicycler__2_191 and bin_2_unicycler__48_11 and bin_2_unicycler__7_64) or (bin_2_unicycler__2_191 and bin_2_unicycler__48_11 and bin_2_unicycler__53_6 and bin_2_unicycler__7_64).
- L-Cysteine + IscS sulfur acceptor protein -> L-Alanine + IscS with bound sulfur in the cytosol. ISC Cysteine desulfuration, encoded by bin_2_unicycler__7_64 or bin_2_unicycler__7_65.
- [2Fe-1S] desulfurated iron-sulfur cluster + IscS with bound sulfur + IscU scaffold protein -> 4 H+ + IscS sulfur acceptor protein + IscU with bound [2Fe-2S] cluster in the cytosol. ISC [2Fe-2S] regeneration, encoded by bin_2_unicycler__7_64 or (bin_2_unicycler__7_65 and bin_2_unicycler__7_66).
- FADH2 + 2 Fe2+ + 2 IscS with bound sulfur + IscU with bound [2Fe-2S] cluster -> FAD + 6 H+ + 2 IscS sulfur acceptor protein + IscU with two bound [2Fe-2S] clusters in the cytosol. ISC [2Fe-2S] Synthesis II, encoded by bin_2_unicycler__7_64 or (bin_2_unicycler__7_65 and bin_2_unicycler__7_66).
- FADH2 + 2 H+ + IscU with two bound [2Fe-2S] clusters -> FAD + IscU with bound [4Fe-4S] cluster in the cytosol. ISC [4Fe-4S] Reduction, encoded by bin_2_unicycler__7_64 or bin_2_unicycler__7_66.
- 4 H+ + IscU with bound [4Fe-4S] cluster -> [4Fe-4S] iron-sulfur cluster + IscU scaffold protein in the cytosol. ISC [4Fe-4S] Transfer, encoded by bin_2_unicycler__7_64 or (bin_2_unicycler__7_66 and bin_2_unicycler__7_67).
- [4Fe-4S] iron-sulfur cluster + 2 S-Adenosyl-L-methionine + H+ + NAD+ + Octanoate (protein bound) -> [2Fe-2S] iron-sulfur cluster + 2 5'-Deoxyadenosine + 2 Fe2+ + Lipoate (protein bound) + 2 L-Methionine + NADH in the cytosol. Lipoate synthase, encoded by bin_2_unicycler__2_1.
- [2Fe-2S] iron-sulfur cluster + S-Adenosyl-L-methionine + Dethiobiotin -> [2Fe-1S] desulfurated iron-sulfur cluster + Biotin + 5'-Deoxyadenosine + H+ + L-Methionine in the cytosol. Biotin synthase, encoded by bin_2_unicycler__8_77.
- [2Fe-1S] desulfurated iron-sulfur cluster + ATP + H2O + SufBCD scaffold complex + SufSE with bound sulfur -> ADP + 5 H+ + Phosphate + SufBCD with bound [2Fe-2S] cluster + SufSE sulfur acceptor complex in the cytosol. SUF [2Fe-2S] regeneration, encoded by (bin_2_unicycler__13_39 and bin_2_unicycler__13_40) or (bin_2_unicycler__13_38 and bin_2_unicycler__13_39 and bin_2_unicycler__13_40) or (bin_2_unicycler__13_39 and bin_2_unicycler__13_40 and bin_2_unicycler__13_41) or (bin_2_unicycler__13_38 and bin_2_unicycler__13_39 and bin_2_unicycler__13_40 and bin_2_unicycler__13_41).
- ATP + FADH2 + 2 Fe2+ + H2O + SufBCD with bound [2Fe-2S] cluster + 2 SufSE with bound sulfur -> ADP + FAD + 7 H+ + Phosphate + SufBCD with two bound [2Fe-2S] clusters + 2 SufSE sulfur acceptor complex in the cytosol. SUF [2Fe-2S] Synthesis II, encoded by (bin_2_unicycler__13_39 and bin_2_unicycler__13_40) or (bin_2_unicycler__13_38 and bin_2_unicycler__13_39 and bin_2_unicycler__13_40) or (bin_2_unicycler__13_39 and bin_2_unicycler__13_40 and bin_2_unicycler__13_41) or (bin_2_unicycler__13_38 and bin_2_unicycler__13_39 and bin_2_unicycler__13_40 and bin_2_unicycler__13_41).
- FADH2 + 2 H+ + SufBCD with two bound [2Fe-2S] clusters -> FAD + SufBCD with bound [4Fe-4S] cluster in the cytosol. SUF [4Fe-4S] Reduction, encoded by (bin_2_unicycler__13_39 and bin_2_unicycler__13_40) or (bin_2_unicycler__13_38 and bin_2_unicycler__13_39 and bin_2_unicycler__13_40).
- 4 H+ + SufBCD with bound [4Fe-4S] cluster -> [4Fe-4S] iron-sulfur cluster + SufBCD scaffold complex in the cytosol. SUF [4Fe-4S] Transfer, encoded by (bin_2_unicycler__13_38 and bin_2_unicycler__13_39 and bin_2_unicycler__13_40) or (bin_2_unicycler__13_38 and bin_2_unicycler__13_39 and bin_2_unicycler__13_40 and bin_2_unicycler__14_47).
- L-Cysteine + SufSE sulfur acceptor complex -> L-Alanine + SufSE with bound sulfur in the cytosol. SUF Cysteine desulfuration, encoded by bin_2_unicycler__13_41.
- 4 H+ + SufBCD with bound [2Fe-2S] cluster -> [2Fe-2S] iron-sulfur cluster + SufBCD scaffold complex in the cytosol. SUF [2Fe-2S] Transfer, encoded by (bin_2_unicycler__13_38 and bin_2_unicycler__13_39 and bin_2_unicycler__13_40) or (bin_2_unicycler__13_38 and bin_2_unicycler__13_39 and bin_2_unicycler__13_40 and bin_2_unicycler__14_47).
- Dethiobiotin + 2 Sulfur <-> Biotin + Hydrogen sulfide in the cytosol. Biotin synthase (EC 2.8.1.6), no gene assigned.
- 5'-Deoxyadenosine + H2O -> 5'-deoxyribose + Adenine in the cytosol. 5'-deoxyadenosine nuclosidase, no gene assigned.
- Fe2+ + Protoporphyrin -> 2 H+ + Protoheme in the cytosol. Ferrochelatase (EC 4.99.1.1), encoded by bin_2_unicycler__24_6.
- Fe2+ + Sirohydrochlorin -> 3 H+ + Siroheme in the cytosol. Sirohydrochlorin ferrochelatase (EC 4.99.1.4), encoded by bin_2_unicycler__15_33.
- 4 H+ + IscU with bound [2Fe-2S] cluster -> [2Fe-2S] iron-sulfur cluster + IscU scaffold protein in the cytosol. ISC [2Fe-2S] Transfer, encoded by bin_2_unicycler__7_64 or (bin_2_unicycler__7_66 and bin_2_unicycler__7_67).
- IscS with bound sulfur + MoaD Protein with bound AMP + NADH -> AMP + IscS sulfur acceptor protein + MoaD Protein with thiocarboxylate + NAD+ in the cytosol. MoaD sulfuration (nadh, assumed), encoded by bin_2_unicycler__7_64 or bin_2_unicycler__7_65.
- Cyclic pyranopterin monophosphate + Cu2+ + 2 MoaD Protein with thiocarboxylate -> 5 H+ + 2 MoaD Protein with carboxylate + Molybdopterin in the cytosol. Molybdopterin synthase, no gene assigned.
- ATP + H+ + MoaD Protein with carboxylate -> MoaD Protein with bound AMP + Diphosphate in the cytosol. Molybdopterin synthase sulfurylase, encoded by bin_2_unicycler__2_19.
- ATP + H+ + Molybdopterin -> Adenylated molybdopterin + Diphosphate in the cytosol. Molybdopterin adenylyltransferase (EC 2.7.7.75), encoded by bin_2_unicycler__7_47.
- 2 H+ + Molybdate + Adenylated molybdopterin -> AMP + Cu2+ + H2O + Molybdenum cofactor in the cytosol. Molybdenum cofactor synthase, no gene assigned.
- GTP + H+ + Molybdenum cofactor -> Molybdopterin guanine dinucleotide + Diphosphate in the cytosol. Molybdopterin guanine dinucleotide synthase, no gene assigned.
- ATP + L-Cysteine + L-Glutamate -> ADP + Gamma-L-Glutamyl-L-cysteine + H+ + Phosphate in the cytosol. Gamma-glutamylcysteine synthetase (EC 6.3.2.2), encoded by bin_2_unicycler__60_6.
- ATP + Gamma-L-Glutamyl-L-cysteine + Glycine -> ADP + Reduced glutathione + H+ + Phosphate in the cytosol. Glutathione synthetase (EC 6.3.2.3), encoded by bin_2_unicycler__21_8.
- Oxidized glutathione + H+ + NADPH <-> 2 Reduced glutathione + NADP+ in the cytosol. Glutathione oxidoreductase (EC 1.8.1.7), encoded by bin_2_unicycler__9_66.
- ATP + L-Glutamate + TRNA (Glu) -> AMP + L-Glutamyl-tRNA(Glu) + Diphosphate in the cytosol. Glutamyl-tRNA synthetase (EC 6.1.1.24), encoded by bin_2_unicycler__4_131 or bin_2_unicycler__5_26 or bin_2_unicycler__6_114.
- L-Glutamyl-tRNA(Glu) + H+ + NADPH -> L-Glutamate 1-semialdehyde + NADP+ + TRNA (Glu) in the cytosol. Glutamyl-tRNA reductase (EC 1.2.1.70), encoded by bin_2_unicycler__14_56.
- L-Glutamate 1-semialdehyde <-> 5-Amino-4-oxopentanoate in the cytosol. Glutamate-1-semialdehyde aminotransferase (EC 5.4.3.8), encoded by bin_2_unicycler__14_43.
- 2 5-Amino-4-oxopentanoate -> H+ + 2 H2O + Porphobilinogen in the cytosol. Porphobilinogen synthase (EC 4.2.1.24), encoded by bin_2_unicycler__9_57.
- H2O + 4 Porphobilinogen -> Hydroxymethylbilane + 4 Ammonium in the cytosol. Hydroxymethylbilane synthase (EC 4.3.1.8), encoded by bin_2_unicycler__28_17.
- Hydroxymethylbilane -> H2O + Uroporphyrinogen III in the cytosol. Uroporphyrinogen-III synthase (EC 4.2.1.75), encoded by bin_2_unicycler__28_16.
- 2 S-Adenosyl-L-methionine + Uroporphyrinogen III -> 2 S-Adenosyl-L-homocysteine + Dihydrosirohydrochlorin + H+ in the cytosol. Uroporphyrinogen methyltransferase (EC 2.1.1.107), encoded by bin_2_unicycler__15_33 or bin_2_unicycler__28_15.
- Dihydrosirohydrochlorin + NAD+ -> H+ + NADH + Sirohydrochlorin in the cytosol. Sirohydrochlorin dehydrogenase (NAD) (EC 1.3.1.76), encoded by bin_2_unicycler__15_33.
- 4 H+ + Uroporphyrinogen III -> 4 CO2 + Coproporphyrinogen III in the cytosol. Uroporphyrinogen decarboxylase (uroporphyrinogen III) (EC 4.1.1.37), encoded by bin_2_unicycler__38_14.
- Coproporphyrinogen III + 2 H+ + O2 -> 2 CO2 + 2 H2O + Protoporphyrinogen IX in the cytosol. Coproporphyrinogen oxidase (O2 required) (EC 1.3.3.3), encoded by bin_2_unicycler__4_47 or bin_2_unicycler__9_49.
- 1.5 O2 + Protoporphyrinogen IX -> 3 H2O + Protoporphyrin in the cytosol. Protoporphyrinogen oxidase (aerobic) (EC 1.3.3.4), encoded by bin_2_unicycler__14_50 or bin_2_unicycler__14_54.
- 2 S-Adenosyl-L-methionine + Coproporphyrinogen III -> 2 CO2 + 2 5'-Deoxyadenosine + 2 L-Methionine + Protoporphyrinogen IX in the cytosol. Oxygen Independent coproporphyrinogen-III oxidase (EC 1.3.99.22), encoded by bin_2_unicycler__29_8 or bin_2_unicycler__6_137.
- L-Glutamate + 2-Oxo-3-hydroxy-4-phosphobutanoate <-> 2-Oxoglutarate + O-Phospho-4-hydroxy-L-threonine in the cytosol. O-Phospho-4-hydroxy-L-threonine:2-oxoglutarate aminotransferase (EC 2.6.1.52), encoded by bin_2_unicycler__11_46 or bin_2_unicycler__6_57.
- H2O + O-Phospho-4-hydroxy-L-threonine -> 4-Hydroxy-L-threonine + Phosphate in the cytosol. 4-Hydroxy-L-threonine synthase (EC 4.2.3.1), encoded by bin_2_unicycler__1_44.
- 4-Hydroxy-L-threonine + ATP -> ADP + H+ + O-Phospho-4-hydroxy-L-threonine in the cytosol. 4-Hydroxy-L-threonine kinase (EC 2.7.1), no gene assigned.
- 5-amino-1-(5-phospho-D-ribosyl)imidazole + H2O + NAD+ -> 4-Amino-2-methyl-5-phosphomethylpyrimidine + 2 Formate + 3 H+ + NADH in the cytosol. 4-amino-2-methyl-5-phosphomethylpyrimidine synthetase, encoded by bin_2_unicycler__14_23.
- 4-Amino-2-methyl-5-phosphomethylpyrimidine + ATP -> 2-Methyl-4-amino-5-hydroxymethylpyrimidine diphosphate + ADP in the cytosol. Phosphomethylpyrimidine kinase (EC 2.7.4.7), encoded by bin_2_unicycler__14_45 or bin_2_unicycler__5_151.
- 2-Methyl-4-amino-5-hydroxymethylpyrimidine diphosphate + H2O -> 4-Amino-2-methyl-5-phosphomethylpyrimidine + H+ + Phosphate in the cytosol. 2-Methyl-4-amino-5-hydroxymethylpyrimidine diphosphatase, encoded by bin_2_unicycler__15_19.
- L-Aspartate + H+ -> Beta-Alanine + CO2 in the cytosol. Aspartate 1-decarboxylase (EC 4.1.1.15), encoded by bin_2_unicycler__2_210.
- Beta-Alanine + ATP + (R)-Pantoate -> AMP + H+ + (R)-Pantothenate + Diphosphate in the cytosol. Pantothenate synthase (EC 6.3.2.1), encoded by bin_2_unicycler__2_209.
- ATP + (R)-Pantothenate -> D-4'-Phosphopantothenate + ADP + H+ in the cytosol. Pantothenate kinase (EC 2.7.1.33), encoded by bin_2_unicycler__2_29.
- D-4'-Phosphopantothenate + CTP + L-Cysteine -> N-((R)-4-Phosphopantothenoyl)-L-cysteine + CMP + H+ + Diphosphate in the cytosol. Phosphopantothenate-cysteine ligase (EC 6.3.2.5), encoded by bin_2_unicycler__8_10.
- N-((R)-4-Phosphopantothenoyl)-L-cysteine + H+ -> CO2 + Pantetheine 4'-phosphate in the cytosol. Phosphopantothenoylcysteine decarboxylase (EC 4.1.1.36), encoded by bin_2_unicycler__8_10.
- ATP + H+ + Pantetheine 4'-phosphate -> Dephospho-CoA + Diphosphate in the cytosol. Pantetheine-phosphate adenylyltransferase (EC 2.7.7.3), encoded by bin_2_unicycler__8_44.
- ATP + Dephospho-CoA -> ADP + CoA + H+ in the cytosol. Dephospho-CoA kinase (EC 2.7.1.24), encoded by bin_2_unicycler__2_194.
- L-Aspartate + Ubiquinone-8 -> H+ + Iminoaspartate + Ubiquinol-8 in the cytosol. L-aspartate oxidase, encoded by bin_2_unicycler__1_57.
- L-Aspartate + Fumarate -> H+ + Iminoaspartate + Succinate in the cytosol. L-aspartate oxidase (EC 1.5.99), encoded by bin_2_unicycler__1_57.
- L-Aspartate + O2 -> H+ + Hydrogen peroxide + Iminoaspartate in the cytosol. L-aspartate oxidase (EC 1.4.3.16), encoded by bin_2_unicycler__1_57.
- L-Cysteine + Dethiobiotin -> L-Alanine + Biotin + 2 H+ in the cytosol. Biotin synthase (ala-L producing), encoded by bin_2_unicycler__8_77.
- S-Adenosyl-L-methionine + Dethiobiotin + Sulfur -> Biotin + 5'-Deoxyadenosine + H+ + L-Methionine in the cytosol. Biotin synthase (EC 2.8.1.6), encoded by bin_2_unicycler__8_77.
- Chorismate -> 4-Hydroxybenzoate + Pyruvate in the cytosol. Chorismate pyruvate lyase (EC 4.1.3.40), encoded by bin_2_unicycler__8_83.
- GTP + H2O -> Cyclic pyranopterin monophosphate + Diphosphate in the cytosol. Cyclic pyranopterin monophosphate synthase (EC 4.1.99.18), encoded by bin_2_unicycler__34_20 or (bin_2_unicycler__14_26 and bin_2_unicycler__1_262).
- D-Ribulose 5-phosphate -> 3,4-dihydroxy-2-butanone 4-phosphate + Formate + H+ in the cytosol. 3,4-Dihydroxy-2-butanone-4-phosphate synthase (EC 4.1.99.12), encoded by bin_2_unicycler__3_187.
- 4-(1-D-Ribitylamino)-5-aminouracil + 3,4-dihydroxy-2-butanone 4-phosphate -> 6,7-Dimethyl-8-(1-D-ribityl)lumazine + 2 H2O + Phosphate in the cytosol. Riboflavin synthase (EC 2.5.1.78), encoded by bin_2_unicycler__3_186.
- 2 6,7-Dimethyl-8-(1-D-ribityl)lumazine -> 4-(1-D-Ribitylamino)-5-aminouracil + Riboflavin in the cytosol. Riboflavin synthase (EC 2.5.1.9), encoded by bin_2_unicycler__3_188.
- ATP + Riboflavin -> ADP + FMN + H+ in the cytosol. Riboflavin kinase (EC 2.7.1.26), encoded by bin_2_unicycler__3_53.
- ATP + FMN + H+ -> FAD + Diphosphate in the cytosol. FMN adenylyltransferase (EC 2.7.7.2), encoded by bin_2_unicycler__3_53.
- FMN + H+ + NADH -> Reduced FMN + NAD+ in the cytosol. FMN reductase (EC 1.5.1.42), encoded by bin_2_unicycler__4_51.
- D-Erythrose 4-phosphate + H2O + NAD+ <-> 4-Phospho-D-erythronate + 2 H+ + NADH in the cytosol. Erythrose 4-phosphate dehydrogenase (EC 1.2.1.72), no gene assigned.
- 4-Phospho-D-erythronate + NAD+ <-> H+ + NADH + 2-Oxo-3-hydroxy-4-phosphobutanoate in the cytosol. Erythronate 4-phosphate (4per) dehydrogenase (EC 1.1.1.290), no gene assigned.
- ATP + GDP -> AMP + H+ + Guanosine 3',5'-bis(diphosphate) in the cytosol. GDP diphosphokinase (EC 2.7.6.5), encoded by bin_2_unicycler__8_86 or bin_2_unicycler__8_90.
- H2O + Guanosine 3',5'-bis(diphosphate) -> GDP + Diphosphate in the cytosol. Guanosine-3',5'-bis(diphosphate) 3'-diphosphatase (EC 3.1.7.2), encoded by bin_2_unicycler__8_86.
- Reduced glutathione + H2O -> Cys-Gly + L-Glutamate in the periplasm. Glutathione hydralase (periplasmic) (EC 3.4.19, 3.4.19.13), encoded by bin_2_unicycler__60_6 or bin_2_unicycler__8_42.
- GTP + H2O -> 2-Amino-4-hydroxy-6-(erythro-1,2,3-trihydroxypropyl)dihydropteridine triphosphate + Formate + H+ in the cytosol. GTP cyclohydrolase I (EC 3.5.4.16), encoded by bin_2_unicycler__14_79 or bin_2_unicycler__5_148 or bin_2_unicycler__5_19.
- 2-Amino-4-hydroxy-6-(erythro-1,2,3-trihydroxypropyl)dihydropteridine triphosphate + H2O -> Dihydroneopterin monophosphate + H+ + Diphosphate in the cytosol. Dihydroneopterin triphosphate pyrophosphatase (EC 3.6.1.67), encoded by bin_2_unicycler__18_1 or bin_2_unicycler__23_13 or bin_2_unicycler__2_191 or bin_2_unicycler__8_55.
- Dihydroneopterin monophosphate + H2O -> Dihydroneopterin + Phosphate in the cytosol. Dihydroneopterin monophosphate dephosphorylase (EC 3.6.1.-), encoded by bin_2_unicycler__18_1 or bin_2_unicycler__8_55.
- Dihydroneopterin <-> 6-hydroxymethyl dihydropterin + Glycolaldehyde in the cytosol. Dihydroneopterin aldolase reversible (EC 4.1.2.25), encoded by bin_2_unicycler__34_10.
- 6-hydroxymethyl dihydropterin + ATP -> 6-hydroxymethyl-dihydropterin pyrophosphate + AMP + H+ in the cytosol. 6-hydroxymethyl-dihydropterin pyrophosphokinase (EC 2.7.6.3), encoded by bin_2_unicycler__2_206 or bin_2_unicycler__34_11.
- GTP + 3 H2O -> 2,5-Diamino-6-(ribosylamino)-4-(3H)-pyrimidinone 5'-phosphate + Formate + 2 H+ + Diphosphate in the cytosol. GTP cyclohydrolase II (25drapp) (EC 3.5.4.25), no gene assigned.
- 2,5-Diamino-6-(ribosylamino)-4-(3H)-pyrimidinone 5'-phosphate + H+ + H2O -> 5-Amino-6-(5'-phosphoribosylamino)uracil + Ammonium in the cytosol. Diaminohydroxyphosphoribosylaminopryrimidine deaminase (25drapp) (EC 3.5.4.26), encoded by bin_2_unicycler__3_189.
- 5-Amino-6-(5'-phosphoribosylamino)uracil + H+ + NADPH -> 5-Amino-6-(5'-phosphoribitylamino)uracil + NADP+ in the cytosol. 5-amino-6-(5-phosphoribosylamino)uracil reductase (EC 1.1.1.193), encoded by bin_2_unicycler__3_189 or bin_2_unicycler__4_42.
- 5-Amino-6-(5'-phosphoribitylamino)uracil + H2O -> 4-(1-D-Ribitylamino)-5-aminouracil + Phosphate in the cytosol. Pyrimidine phosphatase (EC 3.1.3.-), no gene assigned.
- ATP + GTP -> AMP + Guanosine 3'-diphosphate 5'-triphosphate + H+ in the cytosol. GTP diphosphokinase (EC 2.7.6.5), encoded by bin_2_unicycler__6_37 or bin_2_unicycler__8_90.
- Guanosine 3'-diphosphate 5'-triphosphate + H2O -> GTP + Diphosphate in the cytosol. Guanosine 3'-diphosphate 5'-triphosphate 3'-diphosphatase (EC 3.1.7.2), encoded by bin_2_unicycler__8_86.
- Guanosine 3'-diphosphate 5'-triphosphate + H2O -> H+ + Phosphate + Guanosine 3',5'-bis(diphosphate) in the cytosol. Guanosine-5'-triphosphate,3'-diphosphate diphosphatase (EC 3.6.1.40), encoded by bin_2_unicycler__9_60.
- 4-Amino-5-hydroxymethyl-2-methylpyrimidine + ATP -> 4-Amino-2-methyl-5-phosphomethylpyrimidine + ADP + H+ in the cytosol. Hydroxymethylpyrimidine kinase (ATP) (EC 2.7.1.49), encoded by bin_2_unicycler__14_45 or bin_2_unicycler__5_151 or bin_2_unicycler__5_21.
- Chorismate <-> Isochorismate in the cytosol. Isochorismate synthase (EC 5.4.4.2), encoded by bin_2_unicycler__10_57.
- H+ + Octanoyl-ACP (n-C8:0ACP) -> Acyl carrier protein + Octanoate (protein bound) in the cytosol. Lipoyl(octanoyl) transferase, encoded by bin_2_unicycler__2_2.
- 3-Methyl-2-oxobutanoate + H2O + 5,10-Methylenetetrahydrofolate -> 2-Dehydropantoate + 5,6,7,8-Tetrahydrofolate in the cytosol. 3-methyl-2-oxobutanoate hydroxymethyltransferase (EC 2.1.2.11), encoded by bin_2_unicycler__2_208.
- 2-Dehydropantoate + H+ + NADPH -> NADP+ + (R)-Pantoate in the cytosol. 2-dehydropantoate 2-reductase (EC 1.1.1.169), encoded by bin_2_unicycler__12_10.
- H2O + NAD+ -> AMP + 2 H+ + NMN in the cytosol. NAD diphosphatase (EC 3.6.1.9), encoded by bin_2_unicycler__5_16.
- ATP + H+ + NMN -> NAD+ + Diphosphate in the cytosol. Nicotinamide-nucleotide adenylyltransferase (EC 2.7.7.18), no gene assigned.
- ATP + NAD+ -> ADP + H+ + NADP+ in the cytosol. NAD kinase (EC 2.7.1.23), encoded by bin_2_unicycler__5_93.
- H2O + NAD+ -> ADPribose + H+ + Nicotinamide in the cytosol. NAD nucleosidase (EC 3.5.1.-), no gene assigned.
- H2O + Nicotinamide -> Nicotinate + Ammonium in the cytosol. Nicotinamidase (EC 3.5.1.19), encoded by bin_2_unicycler__14_73 or bin_2_unicycler__19_35.
- ATP + Deamino-NAD+ + Ammonium -> AMP + H+ + NAD+ + Diphosphate in the cytosol. NAD synthase (nh3) (EC 6.3.1.5), encoded by bin_2_unicycler__37_9.
- ATP + H+ + Octanoate (n-C8:0) -> AMP + Octanoate (protein bound) + Diphosphate in the cytosol. Octanoate non-lipoylated apo domain ligase, encoded by bin_2_unicycler__17_38.
- ATP + Pyridoxal -> ADP + H+ + Pyridoxal 5'-phosphate in the cytosol. Pyridoxal kinase (EC 2.7.1.35), no gene assigned.
- ATP + N Ribosylnicotinamide C11H15N2O5 -> ADP + H+ + NMN in the cytosol. Ribosylnicotinamide kinase (EC 2.7.1.22), no gene assigned.
- 2-Succinyl-6-hydroxy-2,4-cyclohexadiene-1-carboxylate -> H2O + O-Succinylbenzoate in the cytosol. O-succinylbenzoate-CoA synthase (EC 4.2.1.113), no gene assigned.
- ATP + CoA + O-Succinylbenzoate -> AMP + Diphosphate + O-Succinylbenzoyl-CoA in the cytosol. O-succinylbenzoate-CoA ligase (EC 6.2.1.26), encoded by bin_2_unicycler__10_64.
- H+ + O-Succinylbenzoyl-CoA -> 1,4-dihydroxy-2-napthoyl-CoA + H2O in the cytosol. 1,4-dihydroxy-2-napthoyl-CoA synthase, encoded by bin_2_unicycler__10_59.
- 1,4-dihydroxy-2-napthoyl-CoA + H2O -> CoA + 1,4-Dihydroxy-2-naphthoate + H+ in the cytosol. 1,4-dihydroxy-2-napthoyl-CoA thioesterase, encoded by bin_2_unicycler__23_20.
- O-Succinylbenzoyl-CoA -> CoA + 1,4-Dihydroxy-2-naphthoate in the cytosol. Naphthoate synthase (EC 4.1.3.36), encoded by bin_2_unicycler__10_59.
- S-Adenosyl-L-methionine + NADPH + L-Tyrosine -> P-Cresol + 5'-Deoxyadenosine + Dehydroglycine + H+ + L-Methionine + NADP+ in the cytosol. Tyrosine lyase (EC 4.1.99.19), encoded by bin_2_unicycler__53_7.